AGORA2 Salmonella enterica subsp enterica serovar Typhimurium str ST1660 06: Fatty acid biosynthesis
Organism: Salmonella enterica subsp enterica serovar Typhimurium str ST1660 06
3 reactions and 2 genes.

- 3-Hydroxy-OPC4-CoA + NAD+ ⇌ 3-Oxo-OPC4-CoA + H+ + NADH in the cytosol. 3-Hydroxy-OPC4-CoA :NAD+ Oxidoreductase, encoded by AX02_RS16725 or AX02_RS00540.
- 3-Hydroxy-OPC6-CoA + NAD+ ⇌ 3-Oxo-OPC6-CoA + H+ + NADH in the cytosol. 3-Hydroxy-OPC6-CoA:NAD+ Oxidoreductase, encoded by AX02_RS16725 or AX02_RS00540.
- 3-Hydroxy-OPC8-CoA + NAD+ ⇌ 3-Oxo-OPC8-CoA + H+ + NADH in the cytosol. 3-Hydroxy-OPC8-CoA:NAD+ Oxidoreductase, encoded by AX02_RS00540 or AX02_RS16725.